Alanine and aspartate metabolism in Escherichia coli KTE171
Subsystem of AGORA2 Escherichia coli KTE171, a genome-scale metabolic model of Escherichia coli KTE171, version 2.01. It holds 12 reactions and 16 genes.

1. Alanine Racemase, EC 5.1.1.1
   L-alanine ⇌ D-alanine  (cytosol)
   Genes: 1182738.3.85.peg or 1182738.3.1714.peg

2. D-alanine--D-alanine ligase (EC 6.3.2.4)
   2 D-alanine + ATP → ADP + D-Alanyl-D-alanine + proton + hydrogenphosphate  (cytosol)

3. D-Amino acid dehydrogenase, EC 1.4.99.1
   D-alanine + Flavin adenine dinucleotide oxidized + Water → Flavin adenine dinucleotide reduced + Ammonium + Pyruvate  (cytosol)
   Genes: A31Q_RS14185 or WP_001266908.1

4. N-Acetyl-L-Aspartate Amidohydrolase, EC 3.5.1.15
   N-acetyl-L-aspartate(2-) + Water → Acetate + L-aspartate  (cytosol)
   Genes: A31Q_RS10760

5. Argininosuccinate Synthase, EC 6.3.4.5
   L-aspartate + ATP + L-citrulline → AMP + N(omega)-(L-Arginino)succinate + proton + Diphosphate  (cytosol)
   Genes: 1182738.3.3892_23.peg

6. Argininosuccinate Lyase, EC 4.3.2.1
   N(omega)-(L-Arginino)succinate ⇌ L-arginine + Fumarate  (cytosol)
   Genes: 1182738.3.1675_25.peg or 1182738.3.4694_26.peg

7. Asparagine Synthase (Glutamine-Hydrolysing), EC 6.3.5.4
   L-aspartate + ATP + L-glutamine + Water → AMP + L-asparagine + L-glutamate + proton + Diphosphate  (cytosol)
   Genes: 1182738.3.1113_11.peg

8. L Aspartate ammonia ligase ADP forming
   L-aspartate + ATP + Ammonium ⇌ ADP + L-asparagine + proton + hydrogenphosphate  (cytosol)
   Genes: A31Q_RS04820

9. L-Asparagine Amidohydrolase / Cyanoamino Acid Metabolism / Nitrogen Metabolism Ec:3.5.1.1 Ec:3.5.1.38
   L-asparagine + Water → L-aspartate + Ammonium  (cytosol)
   Genes: 1182738.3.2442_16.peg or 1182738.3.3673_15.peg

10. asparagine synthetase, EC 6.3.1.1
   L-aspartate + ATP + Ammonium → AMP + L-asparagine + proton + Diphosphate  (cytosol)
   Genes: 1182738.3.4485.peg

11. L-aspartase, EC 4.3.1.1
   L-aspartate → Fumarate + Ammonium  (cytosol)
   Genes: A31Q_RS21260 or WP_000069437.1

12. Aspartate Transaminase, EC 2.6.1.1
   2-Oxoglutarate + L-aspartate ⇌ L-glutamate + Oxaloacetate  (cytosol)
   Genes: 1182738.3.1398.peg